# Arginine biosynthesis - Bifidobacterium breve JCM 7019
KEGG pathway bbrc00220
Organism: Bifidobacterium breve JCM 7019 (Prokaryotes > Bacteria > Actinomycetota > Bifidobacterium)
Projected from a reference pathway through KEGG orthologs, so not all of it need apply to this organism.
Class: Metabolism > Amino acid metabolism

Ornithine biosynthesis, glutamate => ornithine (module M00028, complete in this genome):
1) L-Glutamate => N-Acetyl-L-glutamate. Acetyl-CoA + L-Glutamate <=> CoA + N-Acetyl-L-glutamate (R00259, EC 2.3.1.1). Catalysed by glutamate N-acetyltransferase / amino-acid N-acetyltransferase: B7019_0656.
2) N-Acetyl-L-glutamate => N-Acetyl-L-glutamate 5-phosphate. ATP + N-Acetyl-L-glutamate <=> ADP + N-Acetyl-L-glutamate 5-phosphate (R02649, EC 2.7.2.8). Catalysed by acetylglutamate kinase: B7019_0657.
3) N-Acetyl-L-glutamate 5-phosphate => N-Acetyl-L-glutamate 5-semialdehyde. N-Acetyl-L-glutamate 5-semialdehyde + Orthophosphate + NADP+ <=> N-Acetyl-L-glutamate 5-phosphate + NADPH + H+ (R03443, EC 1.2.1.38). Catalysed by N-acetyl-gamma-glutamyl-phosphate reductase: B7019_0655.
4) N-Acetyl-L-glutamate 5-semialdehyde => N-Acetylornithine. N-Acetylornithine + 2-Oxoglutarate <=> N-Acetyl-L-glutamate 5-semialdehyde + L-Glutamate (R02283, EC 2.6.1.11). Catalysed by acetylornithine/N-succinyldiaminopimelate aminotransferase: B7019_0658.
5) N-Acetylornithine <=> L-Ornithine. N-Acetylornithine + L-Glutamate <=> L-Ornithine + N-Acetyl-L-glutamate (R02282, EC 2.3.1.35). Catalysed by glutamate N-acetyltransferase / amino-acid N-acetyltransferase: B7019_0656.

Arginine biosynthesis, ornithine => arginine (module M00844, complete in this genome):
1) Carbamoyl phosphate + L-Ornithine => L-Citrulline. Carbamoyl phosphate + L-Ornithine <=> Orthophosphate + L-Citrulline (R01398, EC 2.1.3.3). Catalysed by ornithine carbamoyltransferase: B7019_0659.
2) L-Citrulline + L-Aspartate => N-(L-Arginino)succinate. ATP + L-Citrulline + L-Aspartate <=> AMP + Diphosphate + N-(L-Arginino)succinate (R01954, EC 6.3.4.5). Catalysed by argininosuccinate synthase: B7019_0661.
3) N-(L-Arginino)succinate => L-Arginine + Fumarate. N-(L-Arginino)succinate <=> Fumarate + L-Arginine (R01086, EC 4.3.2.1). Catalysed by argininosuccinate lyase: B7019_0662.

Ornithine-ammonia cycle (module M00978, partly present):
1) Ammonia => L-Glutamine. ATP + L-Glutamate + Ammonia <=> ADP + Orthophosphate + L-Glutamine (R00253, EC 6.3.1.2). Catalysed by glutamine synthetase: B7019_0643, B7019_1460.
2) L-Glutamine => Carbamoyl phosphate. 2 ATP + L-Glutamine + HCO3- + H2O <=> 2 ADP + Orthophosphate + L-Glutamate + Carbamoyl phosphate (R00575, EC 6.3.5.5). Catalysed by carbamoyl-phosphate synthase large subunit: B7019_0605; carbamoyl-phosphate synthase small subunit: B7019_0604.
3) Carbamoyl phosphate => L-Citrulline. Reaction R01398 (B7019_0659), as in step 1 of module M00844.
4) L-Citrulline => N-(L-Arginino)succinate. Reaction R01954 (B7019_0661), as in step 2 of module M00844.
5) N-(L-Arginino)succinate => L-Arginine. Reaction R01086 (B7019_0662), as in step 3 of module M00844.
6) L-Arginine => CO2 + Ammonia. Reaction R13308. No gene is listed for this step.

Further reactions:
  L-Glutamate <=> Ammonia. L-Glutamate + NADP+ + H2O <=> 2-Oxoglutarate + Ammonia + NADPH + H+ (R00248, EC 1.4.1.4). Catalysed by glutamate dehydrogenase (NADP+): B7019_0012.
  L-Glutamine => Ammonia. L-Glutamine + H2O <=> L-Glutamate + Ammonia (R00256, EC 6.3.5.5). Catalysed by carbamoyl-phosphate synthase large subunit: B7019_0605; carbamoyl-phosphate synthase small subunit: B7019_0604.
  2-Oxoglutarate => L-Glutamate. L-Alanine + 2-Oxoglutarate <=> Pyruvate + L-Glutamate (R00258, EC 2.6.1.2). Catalysed by alanine-synthesizing transaminase: B7019_1074.
  2-Oxoglutarate => L-Glutamate. L-Aspartate + 2-Oxoglutarate <=> Oxaloacetate + L-Glutamate (R00355, EC 2.6.1.1). Catalysed by aspartate aminotransferase: B7019_1897; aspartate aminotransferase: B7019_1063.

Modules complete in this genome:
  Ornithine biosynthesis, glutamate => ornithine (M00028)
  Arginine biosynthesis, ornithine => arginine (M00844)
